A KEGG organism pathway
Organism: Citrus sinensis (Valencia orange) (Eukaryotes > Plants > Eudicots > Rue family) (part 4 of 13)
The steps and any description are KEGG's general ones. This genome's genes are matched to them by orthology.

Reaction sequence 27:
9. L-Homocysteine <=> L-Methionine. 5-Methyltetrahydropteroyltri-L-glutamate + L-Homocysteine <=> Tetrahydropteroyltri-L-glutamate + L-Methionine (R04405, EC 2.1.1.14). Catalysed by 5-methyltetrahydropteroyltriglutamate--homocysteine methyltransferase: 102606650, 102616845, 102631249.

Reaction sequence 28:
1. Geranylgeranyl diphosphate <=> ent-Copalyl diphosphate (R02068, EC 5.5.1.13). Catalysed by ent-copalyl diphosphate synthase: 102620281, 102623063.
2. ent-Copalyl diphosphate <=> ent-Kaurene. ent-Copalyl diphosphate <=> ent-Kaurene + Diphosphate (R05092, EC 4.2.3.19). Catalysed by ent-kaurene synthase: 102609462.
3. ent-Kaurene <=> Kaur-16-en-18-ol. ent-Kaurene + [Reduced NADPH---hemoprotein reductase] + Oxygen <=> Kaur-16-en-18-ol + [Oxidized NADPH---hemoprotein reductase] + H2O (R06291, EC 1.14.14.86). Catalysed by ent-kaurene oxidase: 102626273, 102627235, 127902544.
4. Kaur-16-en-18-ol <=> Kaur-16-en-18-al. Kaur-16-en-18-ol + [Reduced NADPH---hemoprotein reductase] + Oxygen <=> Kaur-16-en-18-al + [Oxidized NADPH---hemoprotein reductase] + 2 H2O (R06292, EC 1.14.14.86). Catalysed by ent-kaurene oxidase: 102626273, 102627235, 127902544.
5. Kaur-16-en-18-al <=> Kaur-16-en-18-oic acid. Kaur-16-en-18-al + [Reduced NADPH---hemoprotein reductase] + Oxygen <=> Kaur-16-en-18-oic acid + [Oxidized NADPH---hemoprotein reductase] + H2O (R06293, EC 1.14.14.86). Catalysed by ent-kaurene oxidase: 102626273, 102627235, 127902544.
6. Kaur-16-en-18-oic acid <=> ent-7alpha-Hydroxykaur-16-en-19-oic acid. Kaur-16-en-18-oic acid + [Reduced NADPH---hemoprotein reductase] + Oxygen <=> ent-7alpha-Hydroxykaur-16-en-19-oic acid + [Oxidized NADPH---hemoprotein reductase] + H2O (R06294, EC 1.14.14.107). Catalysed by ent-kaurenoic acid monooxygenase: 102613483, 102613777, 102614081, 102629702.
7. ent-7alpha-Hydroxykaur-16-en-19-oic acid <=> Gibberellin A12 aldehyde. ent-7alpha-Hydroxykaur-16-en-19-oic acid + [Reduced NADPH---hemoprotein reductase] + Oxygen <=> Gibberellin A12 aldehyde + [Oxidized NADPH---hemoprotein reductase] + 2 H2O (R06295, EC 1.14.14.107). Catalysed by ent-kaurenoic acid monooxygenase: 102613483, 102613777, 102614081, 102629702.
8. Gibberellin A12 aldehyde <=> Gibberellin A12. Gibberellin A12 aldehyde + [Reduced NADPH---hemoprotein reductase] + Oxygen <=> Gibberellin A12 + [Oxidized NADPH---hemoprotein reductase] + H2O (R06297, EC 1.14.14.107). Catalysed by ent-kaurenoic acid monooxygenase: 102613483, 102613777, 102614081, 102629702.

Reaction sequence 29:
1. Gibberellin A12 <=> Gibberellin A15 open lactone. Gibberellin A12 + 2-Oxoglutarate + Oxygen <=> Gibberellin A15 open lactone + Succinate + CO2 (R06322, EC 1.14.11.12). Catalysed by gibberellin-44 dioxygenase: 102608767, 102612832, 102631342.
2. Gibberellin A15 open lactone <=> Gibberellin A24. Gibberellin A15 open lactone + 2-Oxoglutarate + Oxygen <=> Gibberellin A24 + Succinate + CO2 + H2O (R06323, EC 1.14.11.12). Catalysed by gibberellin-44 dioxygenase: 102608767, 102612832, 102631342.
3. Gibberellin A24 <=> Gibberellin A9. Gibberellin A24 <=> Gibberellin A9 + CO2 (R06326, EC 1.14.11.12). Catalysed by gibberellin-44 dioxygenase: 102608767, 102612832, 102631342.
4. Gibberellin A9 <=> Gibberellin A4. Gibberellin A9 + 2-Oxoglutarate + Oxygen <=> Gibberellin A4 + Succinate + CO2 (R06336, EC 1.14.11.15). Catalysed by gibberellin 3beta-dioxygenase: 102613372, 102627755, 102628175, 102628466.
5. New starting compound: Gibberellin A53 <=> Gibberellin A44 diacid. Gibberellin A53 + 2-Oxoglutarate + Oxygen <=> Gibberellin A44 diacid + Succinate + CO2 (R05097, EC 1.14.11.12). Catalysed by gibberellin-44 dioxygenase: 102608767, 102612832, 102631342.
6. Gibberellin A44 diacid <=> Gibberellin A19. Gibberellin A44 diacid + 2-Oxoglutarate + Oxygen <=> Gibberellin A19 + Succinate + CO2 + H2O (R03806, EC 1.14.11.12). Catalysed by gibberellin-44 dioxygenase: 102608767, 102612832, 102631342.
7. Gibberellin A19 <=> Gibberellin A20. Gibberellin A19 + 2 2-Oxoglutarate + 2 Oxygen <=> Gibberellin A20 + 3 CO2 + 2 Succinate + H2O (R03807, EC 1.14.11.12). Catalysed by gibberellin-44 dioxygenase: 102608767, 102612832, 102631342.
8. Gibberellin A20 <=> Gibberellin A1. Gibberellin A20 + 2-Oxoglutarate + Oxygen <=> Gibberellin A1 + Succinate + CO2 (R03009, EC 1.14.11.15). Catalysed by gibberellin 3beta-dioxygenase: 102613372, 102627755, 102628175, 102628466.

Reaction sequence 30:
1. Phosphoenolpyruvate + D-Erythrose 4-phosphate <=> 2-Dehydro-3-deoxy-D-arabino-heptonate 7-phosphate. Phosphoenolpyruvate + D-Erythrose 4-phosphate + H2O <=> 2-Dehydro-3-deoxy-D-arabino-heptonate 7-phosphate + Orthophosphate (R01826, EC 2.5.1.54). Catalysed by 3-deoxy-7-phosphoheptulonate synthase: 102620305, 102623814, 102625514.
2. 2-Dehydro-3-deoxy-D-arabino-heptonate 7-phosphate <=> 3-Dehydroquinate. 2-Dehydro-3-deoxy-D-arabino-heptonate 7-phosphate <=> 3-Dehydroquinate + Orthophosphate (R03083, EC 4.2.3.4). Catalysed by 3-dehydroquinate synthase: 102631297.
3. 3-Dehydroquinate <=> 3-Dehydroshikimate. 3-Dehydroquinate <=> 3-Dehydroshikimate + H2O (R03084, EC 4.2.1.10). Catalysed by 3-dehydroquinate dehydratase / shikimate dehydrogenase: 102608214, 102617624, 102625541.
4. 3-Dehydroshikimate <=> Shikimate. Shikimate + NADP+ <=> 3-Dehydroshikimate + NADPH + H+ (R02413, EC 1.1.1.25). Catalysed by 3-dehydroquinate dehydratase / shikimate dehydrogenase: 102608214, 102617624, 102625541.
5. Shikimate <=> Shikimate 3-phosphate. ATP + Shikimate <=> ADP + Shikimate 3-phosphate (R02412, EC 2.7.1.71). Catalysed by shikimate kinase: 102616277, 102624107.
6. Shikimate 3-phosphate <=> 5-O-(1-Carboxyvinyl)-3-phosphoshikimate. Phosphoenolpyruvate + Shikimate 3-phosphate <=> Orthophosphate + 5-O-(1-Carboxyvinyl)-3-phosphoshikimate (R03460, EC 2.5.1.19). Catalysed by 3-phosphoshikimate 1-carboxyvinyltransferase: 102622428.
7. 5-O-(1-Carboxyvinyl)-3-phosphoshikimate <=> Chorismate. 5-O-(1-Carboxyvinyl)-3-phosphoshikimate <=> Chorismate + Orthophosphate (R01714, EC 4.2.3.5). Catalysed by chorismate synthase: 102627582.

Reaction sequence 31 (genes listed for only part of it):
1. Campesterol <=> 22alpha-Hydroxy-campesterol. Campesterol + Oxygen + [Reduced NADPH---hemoprotein reductase] <=> 22alpha-Hydroxy-campesterol + [Oxidized NADPH---hemoprotein reductase] + H2O (R07445, EC 1.14.14.178). Catalysed by steroid 22S-hydroxylase: 102623486; steroid 22S-hydroxylase: 102607509, 102625685.
2. 22alpha-Hydroxy-campesterol <=> (22S)-22-Hydroxycampest-4-en-3-one. 22alpha-Hydroxy-campesterol + [Reduced NADPH---hemoprotein reductase] + Oxygen <=> (22S)-22-Hydroxycampest-4-en-3-one + [Oxidized NADPH---hemoprotein reductase] + 2 H2O (R07446, EC 1.14.19.79). Catalysed by 3beta,22alpha-dihydroxysteroid 3-dehydrogenase: 102608450.
3. (22S)-22-Hydroxycampest-4-en-3-one <=> 22alpha-Hydroxy-5alpha-campestan-3-one. (22S)-22-Hydroxycampest-4-en-3-one + NADPH + H+ <=> 22alpha-Hydroxy-5alpha-campestan-3-one + NADP+ (R07447, EC 1.3.1.22). Catalysed by steroid 5-alpha-reductase: 102609492.
4. 22alpha-Hydroxy-5alpha-campestan-3-one <=> 3-Dehydro-6-deoxoteasterone. 22alpha-Hydroxy-5alpha-campestan-3-one + [Reduced NADPH---hemoprotein reductase] + Oxygen <=> 3-Dehydro-6-deoxoteasterone + [Oxidized NADPH---hemoprotein reductase] + H2O (R07791, EC 1.14.14.147). Catalysed by 3-epi-6-deoxocathasterone 23-monooxygenase: 102623590; 3-epi-6-deoxocathasterone 23-monooxygenase: 102610008.
5. 3-Dehydro-6-deoxoteasterone <=> 6-Deoxotyphasterol. Reaction R07473. No gene is listed for this step.
6. 6-Deoxotyphasterol <=> 6-Deoxocastasterone. 6-Deoxotyphasterol + NADPH + H+ + Oxygen <=> 6-Deoxocastasterone + NADP+ + H2O (R07474, EC 1.14.-.-). Catalysed by typhasterol/6-deoxotyphasterol 2alpha-hydroxylase: 102614590, 102622791, 102623100, 102623372, 102627256.
7. 6-Deoxocastasterone <=> 6alpha-Hydroxycastasterone. 6-Deoxocastasterone + Oxygen + [Reduced NADPH---hemoprotein reductase] <=> 6alpha-Hydroxycastasterone + H2O + [Oxidized NADPH---hemoprotein reductase] (R07450, EC 1.14.14.179). Catalysed by brassinosteroid 6-oxygenase: 102613870, 102627864.
8. 6alpha-Hydroxycastasterone <=> Castasterone. 6alpha-Hydroxycastasterone + Oxygen + [Reduced NADPH---hemoprotein reductase] <=> Castasterone + 2 H2O + [Oxidized NADPH---hemoprotein reductase] (R07451, EC 1.14.14.179). Catalysed by brassinosteroid 6-oxygenase: 102613870, 102627864.

Reaction sequence 32:
1. Acetyl-CoA <=> Acetoacetyl-CoA. Reaction R00238 (102608468, 102612024, 102607600, 102627276), as in step 28 of reaction sequence 2.
2. Acetoacetyl-CoA + Acetyl-CoA <=> (S)-3-Hydroxy-3-methylglutaryl-CoA. (S)-3-Hydroxy-3-methylglutaryl-CoA + CoA <=> Acetyl-CoA + H2O + Acetoacetyl-CoA (R01978, EC 2.3.3.10). Catalysed by hydroxymethylglutaryl-CoA synthase: 102610839, 102629096.
3. (S)-3-Hydroxy-3-methylglutaryl-CoA <=> (R)-Mevalonate. (R)-Mevalonate + CoA + 2 NADP+ <=> (S)-3-Hydroxy-3-methylglutaryl-CoA + 2 NADPH + 2 H+ (R02082, EC 1.1.1.34). Catalysed by hydroxymethylglutaryl-CoA reductase (NADPH): 102609952, 102629783.
4. (R)-Mevalonate <=> (R)-5-Phosphomevalonate. ATP + (R)-Mevalonate <=> ADP + (R)-5-Phosphomevalonate (R02245, EC 2.7.1.36). Catalysed by mevalonate kinase: 102630021.
5. (R)-5-Phosphomevalonate <=> (R)-5-Diphosphomevalonate. ATP + (R)-5-Phosphomevalonate <=> ADP + (R)-5-Diphosphomevalonate (R03245, EC 2.7.4.2). Catalysed by phosphomevalonate kinase: 102621350.
6. (R)-5-Diphosphomevalonate <=> Isopentenyl diphosphate. ATP + (R)-5-Diphosphomevalonate <=> ADP + Orthophosphate + Isopentenyl diphosphate + CO2 (R01121, EC 4.1.1.33). Catalysed by diphosphomevalonate decarboxylase: 102616609.
7. Isopentenyl diphosphate <=> Dimethylallyl diphosphate. Reaction R01123 (102624321), as in step 8 of reaction sequence 22.

Reaction sequence 33:
1. Chorismate <=> Anthranilate. Chorismate + Ammonia <=> Anthranilate + Pyruvate + H2O (R00985, EC 4.1.3.27). Catalysed by anthranilate synthase component I: 102611316, 102614769; anthranilate synthase component II: 102617249. Alternatively: Chorismate + L-Glutamine <=> Anthranilate + Pyruvate + L-Glutamate (R00986, EC 4.1.3.27). Catalysed by anthranilate synthase component I: 102611316, 102614769; anthranilate synthase component II: 102617249.
2. Anthranilate <=> N-(5-Phospho-D-ribosyl)anthranilate. N-(5-Phospho-D-ribosyl)anthranilate + Diphosphate <=> Anthranilate + 5-Phospho-alpha-D-ribose 1-diphosphate (R01073, EC 2.4.2.18). Catalysed by anthranilate phosphoribosyltransferase: 102626494.
3. N-(5-Phospho-D-ribosyl)anthranilate <=> 1-(2-Carboxyphenylamino)-1-deoxy-D-ribulose 5-phosphate (R03509, EC 5.3.1.24). Catalysed by phosphoribosylanthranilate isomerase: 102627010.
4. 1-(2-Carboxyphenylamino)-1-deoxy-D-ribulose 5-phosphate <=> Indoleglycerol phosphate. 1-(2-Carboxyphenylamino)-1-deoxy-D-ribulose 5-phosphate <=> Indoleglycerol phosphate + CO2 + H2O (R03508, EC 4.1.1.48). Catalysed by indole-3-glycerol phosphate synthase: 102611149.
5. Indoleglycerol phosphate <=> L-Tryptophan. L-Serine + Indoleglycerol phosphate <=> L-Tryptophan + D-Glyceraldehyde 3-phosphate + H2O (R02722, EC 4.2.1.20). Catalysed by tryptophan synthase alpha chain: 102608720, 102608777; tryptophan synthase beta chain: 102613151, 102630901; tryptophan synthase beta chain: 102629591.

Reaction sequence 34:
1. L-Glutamate <=> N-Acetyl-L-glutamate. Acetyl-CoA + L-Glutamate <=> CoA + N-Acetyl-L-glutamate (R00259, EC 2.3.1.1). Catalysed by glutamate N-acetyltransferase / amino-acid N-acetyltransferase: 102609577; amino-acid N-acetyltransferase: 102626052.
2. N-Acetyl-L-glutamate <=> N-Acetyl-L-glutamate 5-phosphate. ATP + N-Acetyl-L-glutamate <=> ADP + N-Acetyl-L-glutamate 5-phosphate (R02649, EC 2.7.2.8). Catalysed by acetylglutamate kinase: 102627964.
3. N-Acetyl-L-glutamate 5-phosphate <=> N-Acetyl-L-glutamate 5-semialdehyde. N-Acetyl-L-glutamate 5-semialdehyde + Orthophosphate + NADP+ <=> N-Acetyl-L-glutamate 5-phosphate + NADPH + H+ (R03443, EC 1.2.1.38). Catalysed by N-acetyl-gamma-glutamyl-phosphate reductase: 102613867.
4. N-Acetyl-L-glutamate 5-semialdehyde <=> N-Acetylornithine. N-Acetylornithine + 2-Oxoglutarate <=> N-Acetyl-L-glutamate 5-semialdehyde + L-Glutamate (R02283, EC 2.6.1.11). Catalysed by acetylornithine aminotransferase: 102621383.
5. N-Acetylornithine <=> L-Ornithine. N-Acetylornithine + H2O <=> Acetate + L-Ornithine (R00669, EC 3.5.1.14, 3.5.1.16). Catalysed by acetylornithine deacetylase: 102630616; aminoacylase: 102611318, 102622833. Alternatively: N-Acetylornithine + L-Glutamate <=> L-Ornithine + N-Acetyl-L-glutamate (R02282, EC 2.3.1.35). Catalysed by glutamate N-acetyltransferase / amino-acid N-acetyltransferase: 102609577.

Reaction sequence 35:
1. Uracil <=> 5,6-Dihydrouracil. 5,6-Dihydrouracil + NADP+ <=> Uracil + NADPH + H+ (R00978, EC 1.3.1.2). Catalysed by dihydropyrimidine dehydrogenase (NADP+): 102610369.
2. 5,6-Dihydrouracil <=> 3-Ureidopropionate. 5,6-Dihydrouracil + H2O <=> 3-Ureidopropionate (R02269, EC 3.5.2.2). Catalysed by dihydropyrimidinase: 102627040.
3. 3-Ureidopropionate <=> beta-Alanine. 3-Ureidopropionate + H2O <=> beta-Alanine + CO2 + Ammonia (R00905, EC 3.5.1.6). Catalysed by beta-ureidopropionase: 102630132.
4. New starting compound: Thymine <=> (R)-5,6-Dihydrothymine. (R)-5,6-Dihydrothymine + NADP+ <=> Thymine + NADPH + H+ (R01415, EC 1.3.1.2). Catalysed by dihydropyrimidine dehydrogenase (NADP+): 102610369.
5. (R)-5,6-Dihydrothymine <=> (R)-3-Ureidoisobutyrate. (R)-5,6-Dihydrothymine + H2O <=> (R)-3-Ureidoisobutyrate (R03055, EC 3.5.2.2). Catalysed by dihydropyrimidinase: 102627040.
6. (R)-3-Ureidoisobutyrate <=> (R)-3-Amino-2-methylpropanoate. (R)-3-Ureidoisobutyrate + H2O <=> (R)-3-Amino-2-methylpropanoate + CO2 + Ammonia (R04666, EC 3.5.1.6). Catalysed by beta-ureidopropionase: 102630132.

Reaction sequence 36:
1. Acetyl-CoA + Oxaloacetate <=> Citrate. Reaction R00351 (102577950, 102629069), as in step 1 of reaction sequence 25.
2. Citrate <=> cis-Aconitate. Reaction R01325 (102578038, 102609713, 102628904), as in step 2 of reaction sequence 25.
3. cis-Aconitate <=> Isocitrate. Reaction R01900 (102578038, 102609713, 102628904), as in step 2 of reaction sequence 25.
4. Isocitrate <=> Glyoxylate. Isocitrate <=> Succinate + Glyoxylate (R00479, EC 4.1.3.1). Catalysed by isocitrate/methylisocitrate lyase: 102615372.
5. Acetyl-CoA + Glyoxylate <=> (S)-Malate. (S)-Malate + CoA <=> Acetyl-CoA + H2O + Glyoxylate (R00472, EC 2.3.3.9). Catalysed by malate synthase: 102626401.
6. (S)-Malate <=> Oxaloacetate. (S)-Malate + NAD+ <=> Oxaloacetate + NADH + H+ (R00342, EC 1.1.1.37). Catalysed by malate dehydrogenase: 102577998, 102615934; malate dehydrogenase: 102608370, 102617795, 102622394, 102628532.

Reaction sequence 37:
1. Phosphoenolpyruvate <=> Oxaloacetate. Orthophosphate + Oxaloacetate <=> H2O + Phosphoenolpyruvate + CO2 (R00345, EC 4.1.1.31). Catalysed by phosphoenolpyruvate carboxylase: 102607204, 102608170, 102616036.
2. Oxaloacetate <=> L-Aspartate. L-Aspartate + 2-Oxoglutarate <=> Oxaloacetate + L-Glutamate (R00355, EC 2.6.1.1). Catalysed by aspartate aminotransferase, chloroplastic: 102617301; aspartate aminotransferase, cytoplasmic: 102620904, 102621670, 102622558; aspartate aminotransferase, mitochondrial: 102617696, 102625863.
3. L-Aspartate <=> Oxaloacetate. Reaction R00355 (102617301, 102620904, 102621670, 102622558, 102617696, 102625863), as in step 2 of reaction sequence 37.
4. Oxaloacetate <=> (S)-Malate. Reaction R00342 (102577998, 102615934, 102608370, 102617795, 102622394, 102628532), as in step 6 of reaction sequence 36.
5. (S)-Malate <=> Pyruvate. (S)-Malate + NAD+ <=> Pyruvate + CO2 + NADH + H+ (R00214, EC 1.1.1.39). Catalysed by malate dehydrogenase (decarboxylating): 102578068, 102613192, 127901471.
6. Pyruvate <=> L-Alanine. L-Alanine + 2-Oxoglutarate <=> Pyruvate + L-Glutamate (R00258, EC 2.6.1.2). Catalysed by alanine transaminase: 102620489; glutamate--glyoxylate aminotransferase: 102611899.
7. L-Alanine <=> Pyruvate. Reaction R00258 (102620489, 102611899), as in step 6 of reaction sequence 37.
8. Pyruvate <=> Phosphoenolpyruvate. ATP + Pyruvate + Orthophosphate <=> AMP + Phosphoenolpyruvate + Diphosphate (R00206, EC 2.7.9.1). Catalysed by pyruvate, orthophosphate dikinase: 102627315.

Reaction sequence 38:
1. UDP <=> dUDP. Reaction R02018 (102611797, 102612388, 102621651, 102614082, 102624257, 102625479), as in step 7 of reaction sequence 24.
2. dUDP <=> dUTP. Reaction R02331 (102608035, 102623060, 102626041), as in step 8 of reaction sequence 24.
3. dUTP <=> dUMP. dUTP + H2O <=> dUMP + Diphosphate (R02100, EC 3.6.1.23). Catalysed by dUTP diphosphatase: 102622151, 102629555.
4. dUMP <=> dTMP. dUMP + 5,10-Methylenetetrahydrofolate <=> Dihydrofolate + dTMP (R02101, EC 2.1.1.45). Catalysed by dihydrofolate reductase / thymidylate synthase: 102610005.
5. dTMP <=> dTDP. ATP + dTMP <=> ADP + dTDP (R02094, EC 2.7.4.9). Catalysed by dTMP kinase: 102613130.
6. dTDP <=> dTTP. ATP + dTDP <=> ADP + dTTP (R02093, EC 2.7.4.6). Catalysed by nucleoside-diphosphate kinase: 102608035, 102623060, 102626041.

Reaction sequence 39:
1. IMP <=> Xanthosine 5'-phosphate. IMP + NAD+ + H2O <=> Xanthosine 5'-phosphate + NADH + H+ (R01130, EC 1.1.1.205). Catalysed by IMP dehydrogenase: 102609170.
2. Xanthosine 5'-phosphate <=> GMP. ATP + Xanthosine 5'-phosphate + Ammonia <=> AMP + Diphosphate + GMP (R01230, EC 6.3.5.2). Catalysed by GMP synthase (glutamine-hydrolysing): 102631051. Alternatively: ATP + Xanthosine 5'-phosphate + L-Glutamine + H2O <=> AMP + Diphosphate + GMP + L-Glutamate (R01231, EC 6.3.5.2). Catalysed by GMP synthase (glutamine-hydrolysing): 102631051.
3. GMP <=> GDP. ATP + GMP <=> ADP + GDP (R00332, EC 2.7.4.8). Catalysed by guanylate kinase: 102611133, 102620867, 102622652.
4. GDP <=> GTP. ATP + GDP <=> ADP + GTP (R00330, EC 2.7.4.6). Catalysed by nucleoside-diphosphate kinase: 102608035, 102623060, 102626041.

Reaction sequence 40:
1. UMP <=> UDP. ATP + UMP <=> ADP + UDP (R00158, EC 2.7.4.14, 2.7.4.22). Catalysed by uridylate kinase: 102608741; UMP-CMP kinase: 102606786, 102611020, 102622017.
2. UDP <=> UTP. ATP + UDP <=> ADP + UTP (R00156, EC 2.7.4.6). Catalysed by nucleoside-diphosphate kinase: 102608035, 102623060, 102626041.
3. UTP <=> CTP. ATP + UTP + Ammonia <=> ADP + Orthophosphate + CTP (R00571, EC 6.3.4.2). Catalysed by CTP synthase: 102615633, 102617170, 102620771. Alternatively: ATP + UTP + L-Glutamine + H2O <=> ADP + Orthophosphate + CTP + L-Glutamate (R00573, EC 6.3.4.2). Catalysed by CTP synthase: 102615633, 102617170, 102620771.
4. CTP <=> CDP. ATP + CDP <=> ADP + CTP (R00570, EC 2.7.4.6). Catalysed by nucleoside-diphosphate kinase: 102608035, 102623060, 102626041.

Reaction sequence 41:
1. L-Phenylalanine <=> trans-Cinnamate. Reaction R00697 (102607860, 102619342, 102620173, 102620464), as in step 1 of reaction sequence 7.
2. trans-Cinnamate <=> 4-Coumarate. Reaction R02253 (C4H1, C4H2), as in step 2 of reaction sequence 7.
3. 4-Coumarate <=> p-Coumaroyl-CoA. Reaction R01616 (102609336, 102609606, 102610430, 102611686, 102613925, 102617041, 102623419, 102624997, 102626986, 102627453, 102629456), as in step 4 of reaction sequence 7.
4. p-Coumaroyl-CoA <=> Naringenin chalcone. p-Coumaroyl-CoA + 3 Malonyl-CoA <=> Naringenin chalcone + 4 CoA + 3 CO2 (R01613, EC 2.3.1.74). Catalysed by chalcone synthase: 102606708, CHS2 (102607309), 102612856, 102613437, 102616330, 102616623, 102620619, 102626778, 102629616, 127899064.
5. Naringenin chalcone <=> Naringenin. Naringenin <=> Naringenin chalcone (R02446, EC 5.5.1.6). Catalysed by chalcone isomerase: 102613490, CHI (102615441).

Reaction sequence 42:
1. L-Tyrosine <=> 3-(4-Hydroxyphenyl)pyruvate. L-Tyrosine + 2-Oxoglutarate <=> 3-(4-Hydroxyphenyl)pyruvate + L-Glutamate (R00734, EC 2.6.1.1, 2.6.1.5, 2.6.1.9). Catalysed by aspartate aminotransferase, chloroplastic: 102617301; tyrosine aminotransferase: 102611153, 102612119, 102612421, 102612722, 102617885, 102619270; histidinol-phosphate aminotransferase: 102626379; aspartate aminotransferase, cytoplasmic: 102620904, 102621670, 102622558; aspartate aminotransferase, mitochondrial: 102617696, 102625863; bifunctional aspartate aminotransferase and glutamate/aspartate-prephenate aminotransferase: 102629885.
2. 3-(4-Hydroxyphenyl)pyruvate <=> Homogentisate. 3-(4-Hydroxyphenyl)pyruvate + Oxygen <=> Homogentisate + CO2 (R02521, EC 1.13.11.27). Catalysed by 4-hydroxyphenylpyruvate dioxygenase: 102618830.
3. Homogentisate <=> 4-Maleylacetoacetate. Homogentisate + Oxygen <=> 4-Maleylacetoacetate (R02519, EC 1.13.11.5). Catalysed by homogentisate 1,2-dioxygenase: 102613255.
4. 4-Maleylacetoacetate <=> 4-Fumarylacetoacetate (R03181, EC 5.2.1.2). Catalysed by maleylacetoacetate isomerase: 102606924, 102625579, 102628801.
5. 4-Fumarylacetoacetate <=> Acetoacetate + Fumarate. Acetoacetate + Fumarate <=> 4-Fumarylacetoacetate + H2O (R01364, EC 3.7.1.2). Catalysed by fumarylacetoacetase: 102628778.

Reaction sequence 43:
1. L-Aspartate <=> Iminoaspartate. L-Aspartate + Oxygen <=> Iminoaspartate + Hydrogen peroxide (R00481, EC 1.4.3.16). Catalysed by L-aspartate oxidase: 102618298.
2. Iminoaspartate <=> Quinolinate. Quinolinate + 2 H2O + Orthophosphate <=> Iminoaspartate + Glycerone phosphate (R04292, EC 2.5.1.72). Catalysed by quinolinate synthase: 102627452.
3. Quinolinate <=> Nicotinate D-ribonucleotide. Nicotinate D-ribonucleotide + Diphosphate + CO2 <=> Quinolinate + 5-Phospho-alpha-D-ribose 1-diphosphate (R03348, EC 2.4.2.19). Catalysed by nicotinate-nucleotide pyrophosphorylase (carboxylating): 102622350.
4. Nicotinate D-ribonucleotide <=> Deamino-NAD+. ATP + Nicotinate D-ribonucleotide <=> Diphosphate + Deamino-NAD+ (R03005, EC 2.7.7.1, 2.7.7.18). Catalysed by nicotinamide mononucleotide adenylyltransferase: 102607052.
5. Deamino-NAD+ <=> NAD+. ATP + Deamino-NAD+ + L-Glutamine + H2O <=> AMP + Diphosphate + NAD+ + L-Glutamate (R00257, EC 6.3.5.1). Catalysed by NAD+ synthase (glutamine-hydrolysing): 102620894, 102621188.

Reaction sequence 44:
1. Pantothenate <=> D-4'-Phosphopantothenate. ATP + Pantothenate <=> ADP + D-4'-Phosphopantothenate (R03018, EC 2.7.1.33). Catalysed by type II pantothenate kinase: 102618443.
2. D-4'-Phosphopantothenate <=> (R)-4'-Phosphopantothenoyl-L-cysteine. ATP + D-4'-Phosphopantothenate + L-Cysteine <=> AMP + Diphosphate + (R)-4'-Phosphopantothenoyl-L-cysteine (R04230, EC 6.3.2.51). Catalysed by phosphopantothenate---cysteine ligase (ATP): 102609359.
3. (R)-4'-Phosphopantothenoyl-L-cysteine <=> Pantetheine 4'-phosphate. (R)-4'-Phosphopantothenoyl-L-cysteine <=> Pantetheine 4'-phosphate + CO2 (R03269, EC 4.1.1.36). Catalysed by phosphopantothenoylcysteine decarboxylase: 102616884.
4. Pantetheine 4'-phosphate <=> Dephospho-CoA. ATP + Pantetheine 4'-phosphate <=> Diphosphate + Dephospho-CoA (R03035, EC 2.7.7.3). Catalysed by pantetheine-phosphate adenylyltransferase: 102608467.
5. Dephospho-CoA <=> CoA. ATP + Dephospho-CoA <=> ADP + CoA (R00130, EC 2.7.1.24). Catalysed by dephospho-CoA kinase: 102615039.

Reaction sequence 45:
1. Pimeloyl-[acyl-carrier protein] <=> 8-Amino-7-oxononanoate. Pimeloyl-[acyl-carrier protein] + L-Alanine <=> 8-Amino-7-oxononanoate + Acyl-carrier protein + CO2 (R10124, EC 2.3.1.47). Catalysed by 8-amino-7-oxononanoate synthase: 102615964.
2. New starting compound: Pimeloyl-CoA <=> 8-Amino-7-oxononanoate. Pimeloyl-CoA + L-Alanine <=> 8-Amino-7-oxononanoate + CoA + CO2 (R03210, EC 2.3.1.47). Catalysed by 8-amino-7-oxononanoate synthase: 102615964.
3. 8-Amino-7-oxononanoate <=> 7,8-Diaminononanoate. S-Adenosyl-L-methionine + 8-Amino-7-oxononanoate <=> S-Adenosyl-4-methylthio-2-oxobutanoate + 7,8-Diaminononanoate (R03231, EC 2.6.1.62). Catalysed by bifunctional dethiobiotin synthetase / spermidine---8-amino-7-oxononanoate transaminase: 102624762.
4. 7,8-Diaminononanoate <=> Dethiobiotin. ATP + 7,8-Diaminononanoate + CO2 <=> ADP + Orthophosphate + Dethiobiotin (R03182, EC 6.3.3.3). Catalysed by bifunctional dethiobiotin synthetase / spermidine---8-amino-7-oxononanoate transaminase: 102624762.
5. Dethiobiotin <=> Biotin. Dethiobiotin + Sulfur donor + 2 S-Adenosyl-L-methionine + 2 e- + 2 H+ <=> Biotin + 2 L-Methionine + 2 5'-Deoxyadenosine (R01078, EC 2.8.1.6). Catalysed by biotin synthase: 102625232.

Reaction sequence 46:
1. Palmitoyl-CoA <=> 3-Dehydrosphinganine. Palmitoyl-CoA + L-Serine <=> 3-Dehydrosphinganine + CoA + CO2 (R01281, EC 2.3.1.50). Catalysed by serine palmitoyltransferase: 102615172, 102616935, 102617633.
2. 3-Dehydrosphinganine <=> Sphinganine. Sphinganine + NADP+ <=> 3-Dehydrosphinganine + NADPH + H+ (R02978, EC 1.1.1.102). Catalysed by 3-dehydrosphinganine reductase: 102610829.
3. Sphinganine <=> Dihydroceramide. Acyl-CoA + Sphinganine <=> CoA + Dihydroceramide (R06517, EC 2.3.1.291, 2.3.1.297). Catalysed by very-long-chain ceramide synthase: 102608738, 102609029, 102611016; ceramide synthase: 102616134.
4. Dihydroceramide <=> N-Acylsphingosine. Dihydroceramide + 2 Ferrocytochrome b5 + Oxygen + 2 H+ <=> N-Acylsphingosine + 2 Ferricytochrome b5 + 2 H2O (R06519, EC 1.14.19.17). Catalysed by sphingolipid 4-desaturase/C4-monooxygenase: 102607890.
5. N-Acylsphingosine <=> Sphingosine. N-Acylsphingosine + H2O <=> Fatty acid + Sphingosine (R01494, EC 3.5.1.23). Catalysed by neutral ceramidase: 102606781, 102625772, 102629087.

Reaction sequence 47:
1. (Glc)3 (GlcNAc)2 (Man)9 (Asn)1 <=> (Glc)2 (GlcNAc)2 (Man)9 (Asn)1. H2O + G00009 <=> beta-D-Glucose + G00171 (R05979, EC 3.2.1.106). Catalysed by mannosyl-oligosaccharide glucosidase: 102626422.
2. (Glc)2 (GlcNAc)2 (Man)9 (Asn)1 <=> (Glc)1 (GlcNAc)2 (Man)9 (Asn)1. H2O + G00171 <=> D-Glucose + G00010 (R05980, EC 3.2.1.207). Catalysed by mannosyl-oligosaccharide alpha-1,3-glucosidase: 102611800.
3. (Glc)1 (GlcNAc)2 (Man)9 (Asn)1 <=> (GlcNAc)2 (Man)9 (Asn)1. H2O + G00010 <=> D-Glucose + G00011 (R05981, EC 3.2.1.207). Catalysed by mannosyl-oligosaccharide alpha-1,3-glucosidase: 102611800.
4. (GlcNAc)2 (Man)9 (Asn)1 <=> (GlcNAc)2 (Man)8 (Asn)1. H2O + G00011 <=> D-Mannose + G10694 (R06722, EC 3.2.1.209). Catalysed by endoplasmic reticulum Man9GlcNAc2 1,2-alpha-mannosidase: 102616435.
5. (GlcNAc)2 (Man)8 (Asn)1 <=> (GlcNAc)2 (Man)5 (Asn)1. G10694 + 3 H2O <=> G00012 + 3 D-Mannose (R12479, EC 3.2.1.113). Catalysed by mannosyl-oligosaccharide alpha-1,2-mannosidase: 102615170.

Reaction sequence 48:
1. D-Glucose 1-phosphate <=> UDP-glucose. UTP + D-Glucose 1-phosphate <=> Diphosphate + UDP-glucose (R00289, EC 2.7.7.64, 2.7.7.9). Catalysed by UTP--glucose-1-phosphate uridylyltransferase: 102627594, 102631070; UDP-sugar pyrophosphorylase: 102628031; UTP---glucose-1-phosphate uridylyltransferase: 102621707.
2. UDP-glucose <=> Amylose. UDP-glucose + Amylose <=> UDP + Amylose (R00292, EC 2.4.1.242). Catalysed by granule-bound starch synthase: 102577951, 102625907.
3. From the substrate of step 1: D-Glucose 1-phosphate <=> ADP-glucose. ATP + D-Glucose 1-phosphate <=> Diphosphate + ADP-glucose (R00948, EC 2.7.7.27). Catalysed by glucose-1-phosphate adenylyltransferase: 102612220, 102615570, 102618987, 102620134, glgC (102625409), glgC (102629211).
4. ADP-glucose <=> Amylose. ADP-glucose + Amylose <=> ADP + Amylose (R02421, EC 2.4.1.21, 2.4.1.242). Catalysed by starch synthase: 102614846, 102626137, 102627834, 102629511, 102630022, 102630794; granule-bound starch synthase: 102577951, 102625907.
5. Amylose <=> Starch (R02110, EC 2.4.1.18). Catalysed by 1,4-alpha-glucan branching enzyme: 102613730, 102614944, 102618514.

Reaction sequence 49:
1. GTP <=> (8S)-3',8-Cyclo-7,8-dihydroguanosine 5'-triphosphate. GTP + S-Adenosyl-L-methionine + Reduced acceptor <=> (8S)-3',8-Cyclo-7,8-dihydroguanosine 5'-triphosphate + 5'-Deoxyadenosine + L-Methionine + Acceptor (R09394, EC 4.1.99.22). Catalysed by GTP 3',8-cyclase: 102622875.
2. (8S)-3',8-Cyclo-7,8-dihydroguanosine 5'-triphosphate <=> Precursor Z. (8S)-3',8-Cyclo-7,8-dihydroguanosine 5'-triphosphate + H2O <=> Precursor Z + Diphosphate (R11372, EC 4.6.1.17). Catalysed by cyclic pyranopterin monophosphate synthase: 102624839, 127898594.
3. Precursor Z <=> Molybdopterin. Precursor Z + 2 Thiocarboxy-[sulfur-carrier protein] <=> Molybdopterin + 2 Sulfur-carrier protein (R09395, EC 2.8.1.12). Catalysed by molybdopterin synthase catalytic subunit: 102622222.
4. Molybdopterin <=> Adenylated molybdopterin. ATP + Molybdopterin <=> Diphosphate + Adenylated molybdopterin (R09726, EC 2.7.7.75). Catalysed by gephyrin: 102616746.
5. Adenylated molybdopterin <=> Molybdoenzyme molybdenum cofactor. Adenylated molybdopterin + Molybdate <=> Molybdoenzyme molybdenum cofactor + AMP + H2O (R09735, EC 2.10.1.1). Catalysed by gephyrin: 102616746.

Reaction sequence 50:
1. IMP <=> N6-(1,2-Dicarboxyethyl)-AMP. GTP + IMP + L-Aspartate <=> GDP + Orthophosphate + N6-(1,2-Dicarboxyethyl)-AMP (R01135, EC 6.3.4.4). Catalysed by adenylosuccinate synthase: 102613779, 102626965.
2. N6-(1,2-Dicarboxyethyl)-AMP <=> AMP. N6-(1,2-Dicarboxyethyl)-AMP <=> Fumarate + AMP (R01083, EC 4.3.2.2). Catalysed by adenylosuccinate lyase: 102621807.
3. AMP <=> ADP. ATP + AMP <=> 2 ADP (R00127, EC 2.7.4.3). Catalysed by adenylate kinase: 102614932, 102616896, 102619587, 102622174, 102627417, 102628633, 102630046, 102630068; adenylate kinase: 102619152.
4. ADP <=> ATP. ATP + NDP <=> ADP + Nucleoside triphosphate (R00331, EC 2.7.4.6). Catalysed by nucleoside-diphosphate kinase: 102608035, 102623060, 102626041.

Reaction sequence 51:
1. Tetrahydrofolate <=> 5,10-Methylenetetrahydrofolate. Reaction R00945 (102610283, 102617050, 102622701, 102629156, 102630127), as in step 6 of reaction sequence 14.

This pathway is Metabolic pathways - Citrus sinensis (Valencia orange).
KEGG pathway cit01100
